KBase model GCF_000012325.1: Glycerophospholipid metabolism
Organism: Colwellia psychrerythraea 34H
104 reactions and 15 genes.
The model file names no subsystems; reactions are grouped by the subsystem or pathway that their identifiers have in BiGG, VMH, KEGG or MetaCyc, so a group may be only a fragment of its pathway.

reaction | equation | compartment | EC | gene rule | PMID
rxn08807_c0: Lysophospholipase L1 (2-acylglycerophosphoethanolamine, n-C16:1) (periplasm) | H2O + 1-Acyl-sn-glycero-3-phosphoethanolamine hexadec-9-enoyl ⇌ H+ + Glycerophosphoethanolamine + hexadecenoate | cytosol | 3.1.1.5 | CPS_RS19630 | -
rxn08838_c0: Lysophospholipase L2 (2-acylglycerophosphoethanolamine, n-C12:0) | H2O + 2-Acyl-sn-glycero-3-phosphoethanolamine dodecanoyl ⇌ H+ + Glycerophosphoethanolamine + ddca | cytosol | 3.1.1.5 | CPS_RS19630 | -
rxn08809_c0: Lysophospholipase L1 (2-acylglycerophosphoethanolamine, n-C18:1) (periplasm) | H2O + L-2-Lysophosphatidylethanolamine ⇌ H+ + Glycerophosphoethanolamine + octadecenoate | cytosol | 3.1.1.5 | CPS_RS19630 | -
rxn08841_c0: Lysophospholipase L2 (2-acylglycerophosphoethanolamine, n-C16:0) | H2O + 2-Acyl-sn-glycero-3-phosphoethanolamine (n-C16:0) ⇌ H+ + Palmitate + Glycerophosphoethanolamine | cytosol | 3.1.1.5 | CPS_RS19630 | -
rxn08799_c0: Lysophospholipase L1 (2-acylglycerophosphotidate, n-C16:0) (periplasm) | H2O + 1-hexadecanoyl-sn-glycerol 3-phosphate ⇌ 2 H+ + Glycerol-3-phosphate + Palmitate | cytosol | 3.1.1.5 | CPS_RS19630 | -
rxn08817_c0: Lysophospholipase L2 (2-acylglycerophosphotidate, n-C12:0) | H2O + 2-dodecanoyl-sn-glycerol 3-phosphate ⇌ 2 H+ + Glycerol-3-phosphate + ddca | cytosol | 3.1.1.5 | CPS_RS19630 | -
rxn08796_c0: Lysophospholipase L1 (2-acylglycerophosphotidate, n-C12:0) (periplasm) | H2O + 1-dodecanoyl-sn-glycerol 3-phosphate ⇌ H+ + Glycerol-3-phosphate + ddca | cytosol | 3.1.1.5 | CPS_RS19630 | -
rxn08823_c0: Lysophospholipase L2 (2-acylglycerophosphotidate, n-C18:1) | H2O + 2-octadec-11-enoyl-sn-glycerol 3-phosphate ⇌ 2 H+ + Glycerol-3-phosphate + octadecenoate | cytosol | 3.1.1.5 | CPS_RS19630 | -
rxn08802_c0: Lysophospholipase L1 (2-acylglycerophosphotidate, n-C18:1) (periplasm) | H2O + 1-octadec-11-enoyl-sn-glycerol 3-phosphate ⇌ 2 H+ + Glycerol-3-phosphate + octadecenoate | cytosol | 3.1.1.5 | CPS_RS19630 | -
rxn00612_c0: sn-Glycerol-3-phosphate:NADP+ 2-oxidoreductase | NADP + Glycerol-3-phosphate ⇌ NADPH + H+ + Glycerone-phosphate | cytosol | 1.1.1.94 | CPS_RS19645 | -
rxn00611_c0: sn-Glycerol-3-phosphate:NAD+ 2-oxidoreductase | NAD + Glycerol-3-phosphate ⇌ NADH + H+ + Glycerone-phosphate | cytosol | 1.1.1.8, 1.1.1.94 | CPS_RS19645 | -
rxn08551_c0: glycerol-3-phosphate acyltransferase (C18:0) | H+ + Glycerol-3-phosphate + Octadecanoyl-ACP → ACP + 1-octadecanoyl-sn-glycerol 3-phosphate | cytosol | 2.3.1.15 | CPS_RS00605 or (CPS_RS19415 and CPS_RS10220) | -
rxn08801_c0: Lysophospholipase L1 (2-acylglycerophosphotidate, n-C18:0) (periplasm) | H2O + 1-octadecanoyl-sn-glycerol 3-phosphate ⇌ H+ + Glycerol-3-phosphate + ocdca | cytosol | 3.1.1.5 | CPS_RS19630 | -
rxn09111_c0: Phosphatidylglycerol synthase (n-C16:0) | Glycerol-3-phosphate + CDP-1,2-dihexadecanoylglycerol ⇌ CMP + Phosphatidylglycerophosphate dihexadecanoyl | cytosol | 2.7.8.5 | CPS_RS14625 | -
rxn09104_c0: phosphatidylglycerol phosphate phosphatase (n-C16:0) | H2O + Phosphatidylglycerophosphate dihexadecanoyl → Phosphate + H+ + Phosphatidylglycerol dihexadecanoyl | cytosol | 3.1.3.27 | CPS_RS06825 | -
rxn09114_c0: Phosphatidylglycerol synthase (n-C18:1) | Glycerol-3-phosphate + CDP-1,2-dioctadec-11-enoylglycerol ⇌ CMP + Phosphatidylglycerophosphate dioctadec-11-enoyl | cytosol | 2.7.8.5 | CPS_RS14625 | -
rxn09107_c0: phosphatidylglycerol phosphate phosphatase (n-C18:1) | H2O + Phosphatidylglycerophosphate dioctadec-11-enoyl → Phosphate + H+ + Phosphatidylglycerol dioctadec-11-enoyl | cytosol | 3.1.3.27 | CPS_RS06825 | -
rxn08822_c0: Lysophospholipase L2 (2-acylglycerophosphotidate, n-C18:0) | H2O + 2-octadecanoyl-sn-glycerol 3-phosphate ⇌ 2 H+ + Glycerol-3-phosphate + ocdca | cytosol | 3.1.1.5 | CPS_RS19630 | -
rxn08821_c0: Lysophospholipase L2 (2-acylglycerophosphotidate, n-C16:1) | H2O + 2-hexadec-9-enoyl-sn-glycerol 3-phosphate ⇌ 2 H+ + Glycerol-3-phosphate + hexadecenoate | cytosol | 3.1.1.5 | CPS_RS19630 | -
rxn08546_c0: glycerol-3-phosphate acyltransferase (C12:0) | Glycerol-3-phosphate + Dodecanoyl-ACP → ACP + 1-dodecanoyl-sn-glycerol 3-phosphate | cytosol | 2.3.1.15 | CPS_RS00605 or (CPS_RS19415 and CPS_RS10220) | -
rxn08083_c0: 1-tetradecanoyl-sn-glycerol 3-phosphate O-acyltransferase (n-C12:0) | H+ + Dodecanoyl-ACP + 1-dodecanoyl-sn-glycerol 3-phosphate → ACP + 1,2-didodecanoyl-sn-glycerol 3-phosphate | cytosol | 2.3.1.51 | CPS_RS21310 and CPS_RS04525 | -
rxn08306_c0: CDP-diacylglycerol synthetase (n-C12:0) | CTP + 1,2-didodecanoyl-sn-glycerol 3-phosphate ⇌ PPi + H+ + CDP-1,2-didodecanoylglycerol | cytosol | 2.7.7.41 | CPS_RS06930 | -
rxn09205_c0: Phosphatidylserine syntase (n-C12:0) | L-Serine + CDP-1,2-didodecanoylglycerol → CMP + 2 H+ + phosphatidylserine didodecanoyl | cytosol | 2.7.8.8 | CPS_RS04115 | -
rxn09197_c0: Phosphatidylserine decarboxylase (n-C12:0) | 2 H+ + phosphatidylserine didodecanoyl ⇌ CO2 + phosphatidylethanolamine didodecanoyl | cytosol | 4.1.1.65 | CPS_RS19615 | -
rxn09108_c0: Phosphatidylglycerol synthase (n-C12:0) | Glycerol-3-phosphate + CDP-1,2-didodecanoylglycerol ⇌ CMP + Phosphatidylglycerophosphate didodecanoyl | cytosol | 2.7.8.5 | CPS_RS14625 | -
rxn09101_c0: phosphatidylglycerol phosphate phosphatase (n-C14:0) | H2O + Phosphatidylglycerophosphate didodecanoyl → Phosphate + H+ + Phosphatidylglycerol didodecanoyl | cytosol | 3.1.3.27 | CPS_RS06825 | -
rxn08294_c0: diacylglycerol kinase (n-C12:0) | ATP + 1,2-Diacyl-sn-glycerol didodecanoyl ⇌ ADP + 1,2-didodecanoyl-sn-glycerol 3-phosphate | cytosol | 2.7.1.107 | CPS_RS12105 | -
rxn09113_c0: Phosphatidylglycerol synthase (n-C18:0) | Glycerol-3-phosphate + CDP-1,2-dioctadecanoylglycerol ⇌ CMP + Phosphatidylglycerophosphate dioctadecanoyl | cytosol | 2.7.8.5 | CPS_RS14625 | -
rxn09106_c0: phosphatidylglycerol phosphate phosphatase (n-C18:0) | H2O + Phosphatidylglycerophosphate dioctadecanoyl → Phosphate + H+ + Phosphatidylglycerol dioctadecanoyl | cytosol | 3.1.3.27 | CPS_RS06825 | -
rxn08820_c0: Lysophospholipase L2 (2-acylglycerophosphotidate, n-C16:0) | H2O + 2-hexadecanoyl-sn-glycerol 3-phosphate ⇌ 2 H+ + Glycerol-3-phosphate + Palmitate | cytosol | 3.1.1.5 | CPS_RS19630 | -
rxn08547_c0: glycerol-3-phosphate acyltransferase (C14:0) | Glycerol-3-phosphate + Myristoyl-ACP → ACP + 1-tetradecanoyl-sn-glycerol 3-phosphate | cytosol | 2.3.1.15 | CPS_RS00605 or (CPS_RS19415 and CPS_RS10220) | -
rxn08084_c0: 1-tetradecanoyl-sn-glycerol 3-phosphate O-acyltransferase (n-C14:0) | H+ + Myristoyl-ACP + 1-tetradecanoyl-sn-glycerol 3-phosphate → ACP + 1,2-ditetradecanoyl-sn-glycerol 3-phosphate | cytosol | 2.3.1.51 | CPS_RS21310 and CPS_RS04525 | -
rxn08307_c0: CDP-diacylglycerol synthetase (n-C14:0) | CTP + 1,2-ditetradecanoyl-sn-glycerol 3-phosphate ⇌ PPi + H+ + CDP-1,2-ditetradecanoylglycerol | cytosol | 2.7.7.41 | CPS_RS06930 | -
rxn09206_c0: Phosphatidylserine syntase (n-C14:0) | L-Serine + CDP-1,2-ditetradecanoylglycerol → CMP + 2 H+ + phosphatidylserine ditetradecanoyl | cytosol | 2.7.8.8 | CPS_RS04115 | -
rxn09198_c0: Phosphatidylserine decarboxylase (n-C14:0) | 2 H+ + phosphatidylserine ditetradecanoyl ⇌ CO2 + phosphatidylethanolamine ditetradecanoyl | cytosol | 4.1.1.65 | CPS_RS19615 | -
rxn09109_c0: Phosphatidylglycerol synthase (n-C14:0) | Glycerol-3-phosphate + CDP-1,2-ditetradecanoylglycerol ⇌ CMP + Phosphatidylglycerophosphate ditetradecanoyl | cytosol | 2.7.8.5 | CPS_RS14625 | -
rxn09102_c0: phosphatidylglycerol phosphate phosphatase (n-C14:0) | H2O + Phosphatidylglycerophosphate ditetradecanoyl → Phosphate + H+ + Phosphatidylglycerol ditetradecanoyl | cytosol | 3.1.3.27 | CPS_RS06825 | -
rxn08295_c0: diacylglycerol kinase (n-C14:0) | ATP + 1,2-Diacyl-sn-glycerol ditetradecanoyl ⇌ ADP + 1,2-ditetradecanoyl-sn-glycerol 3-phosphate | cytosol | 2.7.1.107 | CPS_RS12105 | -
rxn08797_c0: Lysophospholipase L1 (2-acylglycerophosphotidate, n-C14:0) (periplasm) | H2O + 1-tetradecanoyl-sn-glycerol 3-phosphate ⇌ H+ + Glycerol-3-phosphate + Myristic acid | cytosol | 3.1.1.5 | CPS_RS19630 | -
rxn08552_c0: glycerol-3-phosphate acyltransferase (C18:1) | 2 H+ + Glycerol-3-phosphate + Octadecenoyl-ACP → ACP + 1-octadec-11-enoyl-sn-glycerol 3-phosphate | cytosol | 2.3.1.15 | CPS_RS00605 or (CPS_RS19415 and CPS_RS10220) | -
rxn08089_c0: 1-octadec-7-enoyl-sn-glycerol 3-phosphate O-acyltransferase (n-C18:1) | H+ + Octadecenoyl-ACP + 1-octadec-11-enoyl-sn-glycerol 3-phosphate → ACP + 1,2-dioctadec-11-enoyl-sn-glycerol 3-phosphate | cytosol | 2.3.1.51 | CPS_RS21310 and CPS_RS04525 | -
rxn08300_c0: diacylglycerol kinase (n-C18:1) | ATP + 1,2-Diacyl-sn-glycerol dioctadec-11-enoyl ⇌ ADP + 1,2-dioctadec-11-enoyl-sn-glycerol 3-phosphate | cytosol | 2.7.1.107 | CPS_RS12105 | -
rxn08312_c0: CDP-diacylglycerol synthetase (n-C18:1) | CTP + 1,2-dioctadec-11-enoyl-sn-glycerol 3-phosphate ⇌ PPi + H+ + CDP-1,2-dioctadec-11-enoylglycerol | cytosol | 2.7.7.41 | CPS_RS06930 | -
rxn09211_c0: Phosphatidylserine syntase (n-C18:1) | L-Serine + CDP-1,2-dioctadec-11-enoylglycerol → CMP + 2 H+ + phosphatidylserine dioctadec-11-enoyl | cytosol | 2.7.8.8 | CPS_RS04115 | -
rxn09203_c0: Phosphatidylserine decarboxylase (n-C18:1) | 2 H+ + phosphatidylserine dioctadec-11-enoyl ⇌ CO2 + phosphatidylethanolamine dioctadec-11-enoyl | cytosol | 4.1.1.65 | CPS_RS19615 | -
rxn09110_c0: Phosphatidylglycerol synthase (n-C14:1) | Glycerol-3-phosphate + CDP-1,2-ditetradec-7-enoylglycerol ⇌ CMP + Phosphatidylglycerophosphate ditetradec-7-enoyl | cytosol | 2.7.8.5 | CPS_RS14625 | -
rxn09103_c0: phosphatidylglycerol phosphate phosphatase (n-C14:1) | H2O + Phosphatidylglycerophosphate ditetradec-7-enoyl → Phosphate + H+ + Phosphatidylglycerol ditetradec-7-enoyl | cytosol | 3.1.3.27 | CPS_RS06825 | -
rxn00621_c0: CTP:sn-glycerol-3-phosphate cytidylyltransferase | CTP + Glycerol-3-phosphate ⇌ PPi + CDPglycerol | cytosol | 2.7.7.39 | CPS_RS18835 | -
rxn08818_c0: Lysophospholipase L2 (2-acylglycerophosphotidate, n-C14:0) | H2O + 2-tetradecanoyl-sn-glycerol 3-phosphate ⇌ 2 H+ + Glycerol-3-phosphate + Myristic acid | cytosol | 3.1.1.5 | CPS_RS19630 | -
rxn08548_c0: glycerol-3-phosphate acyltransferase (C14:1) | 2 H+ + Glycerol-3-phosphate + Tetradecenoyl-ACP → ACP + 1-tetradec-7-enoyl-sn-glycerol 3-phosphate | cytosol | 2.3.1.15 | CPS_RS00605 or (CPS_RS19415 and CPS_RS10220) | -
rxn08798_c0: Lysophospholipase L1 (2-acylglycerophosphotidate, n-C14:1) (periplasm) | H2O + 1-tetradec-7-enoyl-sn-glycerol 3-phosphate → 2 H+ + Glycerol-3-phosphate + tetradecenoate | cytosol | 3.1.1.5 | CPS_RS19630 | -
rxn08550_c0: glycerol-3-phosphate acyltransferase (C16:1) | 2 H+ + Glycerol-3-phosphate + Hexadecenoyl-ACP → ACP + 1-hexadec-9-enoyl-sn-glycerol 3-phosphate | cytosol | 2.3.1.15 | CPS_RS00605 or (CPS_RS19415 and CPS_RS10220) | -
rxn08087_c0: 1-hexadec-7-enoyl-sn-glycerol 3-phosphate O-acyltransferase (n-C16:1) | H+ + Hexadecenoyl-ACP + 1-hexadec-9-enoyl-sn-glycerol 3-phosphate → ACP + 1,2-dihexadec-9-enoyl-sn-glycerol 3-phosphate | cytosol | 2.3.1.51 | CPS_RS21310 and CPS_RS04525 | -
rxn08310_c0: CDP-diacylglycerol synthetase (n-C16:1) | CTP + 1,2-dihexadec-9-enoyl-sn-glycerol 3-phosphate ⇌ PPi + H+ + CDP-1,2-dihexadec-9-enoylglycerol | cytosol | 2.7.7.41 | CPS_RS06930 | -
rxn09209_c0: Phosphatidylserine syntase (n-C16:1) | L-Serine + CDP-1,2-dihexadec-9-enoylglycerol → CMP + 2 H+ + phosphatidylserine dihexadec-9-enoyl | cytosol | 2.7.8.8 | CPS_RS04115 | -
rxn09201_c0: Phosphatidylserine decarboxylase (n-C16:1) | 2 H+ + phosphatidylserine dihexadec-9-enoyl ⇌ CO2 + phosphatidylethanolamine dihexadec-9enoyl | cytosol | 4.1.1.65 | CPS_RS19615 | -
rxn09112_c0: Phosphatidylglycerol synthase (n-C16:1) | Glycerol-3-phosphate + CDP-1,2-dihexadec-9-enoylglycerol ⇌ CMP + Phosphatidylglycerophosphate dihexadec-9-enoyl | cytosol | 2.7.8.5 | CPS_RS14625 | -
rxn09105_c0: phosphatidylglycerol phosphate phosphatase (n-C16:1) | H2O + Phosphatidylglycerophosphate dihexadec-9-enoyl → Phosphate + H+ + Phosphatidylglycerol dihexadec-9-enoyl | cytosol | 3.1.3.27 | CPS_RS06825 | -
rxn08298_c0: diacylglycerol kinase (n-C16:1) | ATP + 1,2-Diacyl-sn-glycerol dihexadec-9-enoyl ⇌ ADP + 1,2-dihexadec-9-enoyl-sn-glycerol 3-phosphate | cytosol | 2.7.1.107 | CPS_RS12105 | -
rxn08800_c0: Lysophospholipase L1 (2-acylglycerophosphotidate, n-C16:1) (periplasm) | H2O + 1-hexadec-9-enoyl-sn-glycerol 3-phosphate ⇌ 2 H+ + Glycerol-3-phosphate + hexadecenoate | cytosol | 3.1.1.5 | CPS_RS19630 | -
rxn08549_c0: glycerol-3-phosphate acyltransferase (C16:0) | 2 H+ + Glycerol-3-phosphate + Palmitoyl-ACP → ACP + 1-hexadecanoyl-sn-glycerol 3-phosphate | cytosol | 2.3.1.15 | CPS_RS00605 or (CPS_RS19415 and CPS_RS10220) | -
rxn08086_c0: 1-hexadecanoyl-sn-glycerol 3-phosphate O-acyltransferase (n-C16:0) | H+ + Palmitoyl-ACP + 1-hexadecanoyl-sn-glycerol 3-phosphate → ACP + 1,2-dihexadecanoyl-sn-glycerol 3-phosphate | cytosol | 2.3.1.51 | CPS_RS21310 and CPS_RS04525 | -
rxn08297_c0: diacylglycerol kinase (n-C16:0) | ATP + 1,2-Diacyl-sn-glycerol dihexadecanoyl ⇌ ADP + 1,2-dihexadecanoyl-sn-glycerol 3-phosphate | cytosol | 2.7.1.107 | CPS_RS12105 | -
rxn08309_c0: CDP-diacylglycerol synthetase (n-C16:0) | CTP + 1,2-dihexadecanoyl-sn-glycerol 3-phosphate ⇌ PPi + H+ + CDP-1,2-dihexadecanoylglycerol | cytosol | 2.7.7.41 | CPS_RS06930 | -
rxn09208_c0: Phosphatidylserine syntase (n-C16:0) | L-Serine + CDP-1,2-dihexadecanoylglycerol → CMP + 2 H+ + phosphatidylserine dihexadecanoyl | cytosol | 2.7.8.8 | CPS_RS04115 | -
rxn09200_c0: Phosphatidylserine decarboxylase (n-C16:0) | 2 H+ + phosphatidylserine dihexadecanoyl ⇌ CO2 + phosphatidylethanolamine dihexadecanoyl | cytosol | 4.1.1.65 | CPS_RS19615 | -
rxn08814_c0: Lysophospholipase L1 (2-acylglycerophosphoglycerol, n-C16:1) (periplasm) | H2O + 1-Acyl-sn-glycero-3-phosphoglycerol hexadec-9-enoyl ⇌ H+ + Glycerophosphoglycerol + hexadecenoate | cytosol | 3.1.1.5 | CPS_RS19630 | -
rxn08669_c0: Glycerophosphodiester phosphodiesterase (Glycerophosphoglycerol) | H2O + Glycerophosphoglycerol → H+ + Glycerol-3-phosphate + Glycerol | cytosol | 3.1.4.46 | CPS_RS04065 | -
rxn08845_c0: Lysophospholipase L2 (2-acylglycerophosphoglycerol, n-C12:0) | H2O + 2-Acyl-sn-glycero-3-phosphoglycerol dodecanoyl ⇌ H+ + ddca + Glycerophosphoglycerol | cytosol | 3.1.1.5 | CPS_RS19630 | -
rxn08803_c0: Lysophospholipase L1 (2-acylglycerophosphoethanolamine, n-C12:0) (periplasm) | H2O + 1-Acyl-sn-glycero-3-phosphoethanolamine dodecanoyl ⇌ H+ + Glycerophosphoethanolamine + ddca | cytosol | 3.1.1.5 | CPS_RS19630 | -
rxn08844_c0: Lysophospholipase L2 (2-acylglycerophosphoethanolamine, n-C18:1) | H2O + 2-Acyl-sn-glycero-3-phosphoethanolamine octadec-11-enoyl ⇌ H+ + Glycerophosphoethanolamine + octadecenoate | cytosol | 3.1.1.5 | CPS_RS19630 | -
rxn08839_c0: Lysophospholipase L2 (2-acylglycerophosphoethanolamine, n-C14:0) | H2O + 2-Acyl-sn-glycero-3-phosphoethanolamine tetradecanoyl ⇌ H+ + Glycerophosphoethanolamine + Myristic acid | cytosol | 3.1.1.5 | CPS_RS19630 | -
rxn08843_c0: Lysophospholipase L2 (2-acylglycerophosphoethanolamine, n-C18:0) | H2O + 2-Acyl-sn-glycero-3-phosphoethanolamine (n-C18:0) ⇌ H+ + Glycerophosphoethanolamine + ocdca | cytosol | 3.1.1.5 | CPS_RS19630 | -
rxn08804_c0: Lysophospholipase L1 (2-acylglycerophosphoethanolamine, n-C14:0) (periplasm) | H2O + 1-Acyl-sn-glycero-3-phosphoethanolamine tetradecanoyl ⇌ H+ + Glycerophosphoethanolamine + Myristic acid | cytosol | 3.1.1.5 | CPS_RS19630 | -
rxn01073_c0: sn-Glycero-3-phosphoethanolamine glycerophosphohydrolase | H2O + Glycerophosphoethanolamine → H+ + Glycerol-3-phosphate + Aminoethanol | cytosol | 3.1.4.2, 3.1.4.46 | CPS_RS04065 | -
rxn08806_c0: Lysophospholipase L1 (2-acylglycerophosphoethanolamine, n-C16:0) (periplasm) | H2O + 1-Acyl-sn-glycero-3-phosphoethanolamine hexadecanoyl ⇌ H+ + Palmitate + Glycerophosphoethanolamine | cytosol | 3.1.1.5 | CPS_RS19630 | -
rxn08813_c0: Lysophospholipase L1 (2-acylglycerophosphoglycerol, n-C16:0) (periplasm) | H2O + 1-Acyl-sn-glycero-3-phosphoglycerol hexadecanoyl ⇌ H+ + Palmitate + Glycerophosphoglycerol | cytosol | 3.1.1.5 | CPS_RS19630 | -
rxn08848_c0: Lysophospholipase L2 (2-acylglycerophosphoglycerol, n-C16:0) | H2O + 2-Acyl-sn-glycero-3-phosphoglycerol hexadecanoyl ⇌ H+ + Palmitate + Glycerophosphoglycerol | cytosol | 3.1.1.5 | CPS_RS19630 | -
rxn08815_c0: Lysophospholipase L1 (2-acylglycerophosphoglycerol, n-C18:0) (periplasm) | H2O + 1-Acyl-sn-glycero-3-phosphoglycerol octadecanoyl ⇌ H+ + ocdca + Glycerophosphoglycerol | cytosol | 3.1.1.5 | CPS_RS19630 | -
rxn08850_c0: Lysophospholipase L2 (2-acylglycerophosphoglycerol, n-C18:0) | H2O + 2-Acyl-sn-glycero-3-phosphoglycerol octadecanoyl ⇌ H+ + ocdca + Glycerophosphoglycerol | cytosol | 3.1.1.5 | CPS_RS19630 | -
rxn08812_c0: Lysophospholipase L1 (2-acylglycerophosphoglycerol, n-C14:1) (periplasm) | H2O + 1-Acyl-sn-glycero-3-phosphoglycerol tetradec-7-enoyl ⇌ H+ + Glycerophosphoglycerol + tetradecenoate | cytosol | 3.1.1.5 | CPS_RS19630 | -
rxn08846_c0: Lysophospholipase L2 (2-acylglycerophosphoglycerol, n-C14:0) | H2O + 2-Acyl-sn-glycero-3-phosphoglycerol tetradecanoyl ⇌ H+ + Glycerophosphoglycerol + Myristic acid | cytosol | 3.1.1.5 | CPS_RS19630 | -
rxn08851_c0: Lysophospholipase L2 (2-acylglycerophosphoglycerol, n-C18:1) | H2O + 2-Acyl-sn-glycero-3-phosphoglycerol octadec-11-enoyl ⇌ H+ + Glycerophosphoglycerol + octadecenoate | cytosol | 3.1.1.5 | CPS_RS19630 | -
rxn08810_c0: Lysophospholipase L1 (2-acylglycerophosphoglycerol, n-C12:0) (periplasm) | H2O + 1-Acyl-sn-glycero-3-phosphoglycerol dodecanoyl ⇌ H+ + ddca + Glycerophosphoglycerol | cytosol | 3.1.1.5 | CPS_RS19630 | -
rxn08811_c0: Lysophospholipase L1 (2-acylglycerophosphoglycerol, n-C14:0) (periplasm) | H2O + 1-Acyl-sn-glycero-3-phosphoglycerol tetradecanoyl ⇌ H+ + Glycerophosphoglycerol + Myristic acid | cytosol | 3.1.1.5 | CPS_RS19630 | -
rxn08816_c0: Lysophospholipase L1 (2-acylglycerophosphoglycerol, n-C18:1) (periplasm) | H2O + 1-Acyl-sn-glycero-3-phosphoglycerol octadec-11-enoyl ⇌ H+ + Glycerophosphoglycerol + octadecenoate | cytosol | 3.1.1.5 | CPS_RS19630 | -
rxn08849_c0: Lysophospholipase L2 (2-acylglycerophosphoglycerol, n-C16:1) | H2O + 2-Acyl-sn-glycero-3-phosphoglycerol hexadec-9-enoyl ⇌ H+ + Glycerophosphoglycerol + hexadecenoate | cytosol | 3.1.1.5 | CPS_RS19630 | -
rxn08842_c0: Lysophospholipase L2 (2-acylglycerophosphoethanolamine, n-C16:1) | H2O + 2-Acyl-sn-glycero-3-phosphoethanolamine hexadec-9-enoyl ⇌ H+ + Glycerophosphoethanolamine + hexadecenoate | cytosol | 3.1.1.5 | CPS_RS19630 | -
rxn08805_c0: Lysophospholipase L1 (2-acylglycerophosphoethanolamine, n-C14:1) (periplasm) | H2O + 1-Acyl-sn-glycero-3-phosphoethanolamine tetradec-7-enoyl ⇌ H+ + Glycerophosphoethanolamine + tetradecenoate | cytosol | 3.1.1.5 | CPS_RS19630 | -
rxn08085_c0: 1-tetradec-7-enoyl-sn-glycerol 3-phosphate O-acyltransferase (n-C14:1) | H+ + Tetradecenoyl-ACP + 1-tetradec-7-enoyl-sn-glycerol 3-phosphate → ACP + 1,2-ditetradec-7-enoyl-sn-glycerol 3-phosphate | cytosol | 2.3.1.51 | CPS_RS21310 and CPS_RS04525 | -
rxn08296_c0: diacylglycerol kinase (n-C14:1) | ATP + 1,2-Diacyl-sn-glycerol ditetradec-7-enoyl ⇌ ADP + 1,2-ditetradec-7-enoyl-sn-glycerol 3-phosphate | cytosol | 2.7.1.107 | CPS_RS12105 | -
rxn08308_c0: CDP-diacylglycerol synthetase (n-C14:1) | CTP + 1,2-ditetradec-7-enoyl-sn-glycerol 3-phosphate ⇌ PPi + H+ + CDP-1,2-ditetradec-7-enoylglycerol | cytosol | 2.7.7.41 | CPS_RS06930 | -
rxn09207_c0: Phosphatidylserine syntase (n-C14:1) | L-Serine + CDP-1,2-ditetradec-7-enoylglycerol → CMP + 2 H+ + phosphatidylserine ditetradec-7-enoyl | cytosol | 2.7.8.8 | CPS_RS04115 | -
rxn09199_c0: Phosphatidylserine decarboxylase (n-C14:1) | 2 H+ + phosphatidylserine ditetradec-7-enoyl ⇌ CO2 + phosphatidylethanolamine ditetradec-7-enoyl | cytosol | 4.1.1.65 | CPS_RS19615 | -
rxn08088_c0: 1-octadecanoyl-sn-glycerol 3-phosphate O-acyltransferase (n-C18:0) | 2 H+ + Octadecanoyl-ACP + 1-octadecanoyl-sn-glycerol 3-phosphate → ACP + 1,2-dioctadecanoyl-sn-glycerol 3-phosphate | cytosol | 2.3.1.51 | CPS_RS21310 and CPS_RS04525 | -
rxn08311_c0: CDP-diacylglycerol synthetase (n-C18:0) | CTP + 1,2-dioctadecanoyl-sn-glycerol 3-phosphate ⇌ PPi + H+ + CDP-1,2-dioctadecanoylglycerol | cytosol | 2.7.7.41 | CPS_RS06930 | -
rxn09210_c0: Phosphatidylserine syntase (n-C18:0) | L-Serine + CDP-1,2-dioctadecanoylglycerol → CMP + 2 H+ + phosphatidylserine dioctadecanoyl | cytosol | 2.7.8.8 | CPS_RS04115 | -
rxn09202_c0: Phosphatidylserine decarboxylase (n-C18:0) | 2 H+ + phosphatidylserine dioctadecanoyl ⇌ CO2 + phosphatidylethanolamine dioctadecanoyl | cytosol | 4.1.1.65 | CPS_RS19615 | -
rxn08299_c0: diacylglycerol kinase (n-C18:0) | ATP + 1,2-Diacyl-sn-glycerol dioctadecanoyl ⇌ ADP + 1,2-dioctadecanoyl-sn-glycerol 3-phosphate | cytosol | 2.7.1.107 | CPS_RS12105 | -
rxn00758_c0: sn-Glycero-3-phosphocholine glycerophosphohydrolase | H2O + Glycerophosphocholine → H+ + Glycerol-3-phosphate + Choline | cytosol | 3.1.4.2, 3.1.4.46 | CPS_RS04065 | -
rxn08847_c0: Lysophospholipase L2 (2-acylglycerophosphoglycerol, n-C14:1) | H2O + 2-Acyl-sn-glycero-3-phosphoglycerol tetradec-7-enoyl → H+ + Glycerophosphoglycerol + tetradecenoate | cytosol | 3.1.1.5 | CPS_RS19630 | -
rxn08840_c0: Lysophospholipase L2 (2-acylglycerophosphoethanolamine, n-C14:1) | H2O + 2-Acyl-sn-glycero-3-phosphoethanolamine tetradec-7-enoyl → H+ + Glycerophosphoethanolamine + tetradecenoate | cytosol | 3.1.1.5 | CPS_RS19630 | -
rxn08808_c0: Lysophospholipase L1 (2-acylglycerophosphoethanolamine, n-C18:0) (periplasm) | H2O + H+ + L-2-Lysophosphatidylethanolamine → Glycerophosphoethanolamine + ocdca | cytosol | 3.1.1.5 | CPS_RS19630 | -
rxn08819_c0: Lysophospholipase L2 (2-acylglycerophosphotidate, n-C14:1) | H2O + 2-tetradec-7-enoyl-sn-glycerol 3-phosphate → 2 H+ + Glycerol-3-phosphate + tetradecenoate | cytosol | 3.1.1.5 | CPS_RS19630 | -